glucose and glucose-1-phosphate degradation in an organism or community that the file does not name
Subsystem of SRR22360828_bin.6 (ParkinsonLab/Chicken_microbiome), a genome-scale metabolic model of an organism or community that the file does not name. It holds 5 reactions and 1 gene.

1. alpha-D-Glucose 1-phosphate 1,6-phosphomutase, EC 5.4.2.2, 2.7.5.1
   Glucose-1-phosphate <-> D-glucose-6-phosphate  (cytosol)
   Genes: k141_55032_2092_530
   KEGG R08639; MetaNetX MNXR102548

2. D-Ribose 1,5-phosphomutase, EC 5.4.2.2, 2.7.5.1
   Ribose 1-phosphate <-> ribose-5-phosphate  (cytosol)
   Genes: k141_55032_2092_530
   MetaNetX MNXR106810

3. alpha-D-Hexose 1-phosphate 1,6-phosphomutase, EC 5.4.2.2, 2.7.5.1
   alpha-D-Hexose 1-phosphate <-> alpha-D-Hexose 6-phosphate  (cytosol)
   Genes: k141_55032_2092_530
   KEGG R03319; MetaNetX MNXR108091

4. alpha-D-glucose 1,6-phosphomutase, EC 5.4.2.2, 2.7.5.1
   Glucose-1-phosphate <-> beta-D-Glucose 6-phosphate  (cytosol)
   Genes: k141_55032_2092_530

5. D-Ribose 1,5-phosphomutase, EC 5.4.2.2, 2.7.5.1
   Ribose 1-phosphate <-> alpha-D-Ribose 5-phosphate  (cytosol)
   Genes: k141_55032_2092_530